One subsystem of 28118.6 (emmamglass/Bacterial_Pathogens_GENRE_Database), a genome-scale metabolic model of Odoribacter splanchnicus: 26 reactions and 32 genes.
The model file names no subsystems; reactions are grouped by the subsystem or pathway that their identifiers have in BiGG, VMH, KEGG or MetaCyc, so a group may be only a fragment of its pathway.
Identifiers like osp:Odosp_0658 are KEGG genes, often of other species, which seem to stand in for this genome's matching genes.

1. L-Serine Ammonia-Lyase, EC 4.2.1.13, 4.3.1.17, 4.3.1.19
   L-Serine → NH3 + Pyruvate  (cytosol)
   Genes: osp:Odosp_0658 or osp:Odosp_2900

2. Tryptophan Synthase, EC 4.2.1.20
   L-Serine + Indoleglycerol phosphate ⇌ H2O + L-Tryptophan + Glyceraldehyde3-phosphate  (cytosol)
   Genes: osp:Odosp_0788 or osp:Odosp_0833 or osp:Odosp_3244

3. D-Glycerate Dehydrogenase, EC 1.1.1.26, 1.1.1.29, 1.1.1.81
   NAD + Glycerate ⇌ Hydroxypyruvate + NADH + H+  (cytosol)
   Genes: osp:Odosp_1417

4. R09800, EC 3.5.4.44
   Ectoine + H2O ⇌ (2S)-2-acetamido-4-aminobutanoate  (cytosol)
   Genes: pci:PCH70_18590 or bmul:NP80_5360 or hadh:FRZ61_08310 or bfd:NCTC4823_03395

5. Phosphoglycerate Dehydrogenase, EC 1.1.1.95
   NAD + 3-Phosphoglycerate ⇌ 3-Phosphonooxypyruvate + NADH + H+  (cytosol)
   Genes: osp:Odosp_1789 or mbas:ALGA_1648

6. 3Php Transaminase, EC 2.6.1.52
   phosphoserine + 2-Oxoglutarate ⇌ L-Glutamate + 3-Phosphonooxypyruvate  (cytosol)
   Genes: osp:Odosp_1790

7. L-2,4-diaminobutyrate:2-oxoglutarate 4-aminotransferase, EC 2.6.1.-, 2.6.1.76
   L-Aspartate4-semialdehyde + L-Glutamate ⇌ L-2,4-Diaminobutyrate + 2-Oxoglutarate  (cytosol)
   Genes: pbh:AAW51_2718

8. Cdp-Diacylglycerol:L-Serine 3-Phosphatidyltransferase, EC 2.7.8.8
   CDP-diacylglycerol + L-Serine ⇌ CMP + H+ + ps_BS  (cytosol)
   Genes: osp:Odosp_3130

9. O-Phospho-L-homoserine phospho-lyase (adding water), EC 4.2.3.1, 4.2.99.2
   O-Phospho-L-homoserine + H2O → Phosphate + L-Threonine  (cytosol)
   Genes: msj:MSSAC_2709

10. L-serine dehydratase, EC 4.3.1.19
   L-Threonine → 2-Oxobutyrate + NH3  (cytosol)
   Genes: osp:Odosp_2900

11. Threonine Aldolase, EC 4.1.2.5
   L-Threonine ⇌ Glycine + Acetaldehyde  (cytosol)
   Genes: osp:Odosp_0286

12. Glycine-Cleavage Complex (Lipoylprotein), Mitochondrial, EC 1.4.4.2
   Lipoylprotein + Glycine + H+ ⇌ S-Aminomethyldihydrolipoylprotein + CO2  (cytosol)
   Genes: osp:Odosp_1928

13. S-Aminomethyldihydrolipoylprotein:(6S)-Tetrahydrofolate Aminomethyltransferase (Ammonia-Forming), EC 2.1.2.10
   Tetrahydrofolate + S-Aminomethyldihydrolipoylprotein ⇌ Dihydrolipolprotein + NH3 + 5-10-Methylenetetrahydrofolate  (cytosol)
   Genes: osp:Odosp_1791

14. 5,10-Methylenetetrahydrofolate:glycine hydroxymethyltransferase, EC 2.1.2.1
   L-Serine + Tetrahydrofolate ⇌ H2O + Glycine + 5-10-Methylenetetrahydrofolate  (cytosol)
   Genes: osp:Odosp_1619

15. Acetyl-Coa:Glycine C-Acetyltransferase, EC 2.3.1.29
   Acetyl-CoA + Glycine ⇌ L-2-Amino-acetoacetate + CoA  (cytosol)
   Genes: osp:Odosp_3226 or osp:Odosp_3460

16. L-Threonine:NAD+ oxidoreductase, EC 1.1.1.103
   NAD + L-Threonine ⇌ NADH + H+ + L-2-Amino-acetoacetate  (cytosol)
   Genes: spib:G8759_17270

17. Rxn0-5234.M.Chlamyexp.L-Allo-Threonine, EC 4.1.2.48, 4.1.2.49, 4.1.2.5
   L-Allothreonine ⇌ Glycine + Acetaldehyde  (cytosol)
   Genes: osp:Odosp_0286

18. dihydrolipoylprotein:NAD+ oxidoreductase, EC 1.8.1.4
   NAD + Dihydrolipolprotein ⇌ NADH + H+ + Lipoylprotein  (cytosol)
   Genes: osp:Odosp_2171

19. L-Serine Hydro-Lyase (Adding Hydrogen Sulfide, L-Cysteine-Forming), EC 4.2.1.22
   L-Serine + H+ + H2S ⇌ H2O + L-Cysteine  (cytosol)
   Genes: fll:EI427_18610

20. CYSTATHIONINE-BETA-SYNTHASE-RXN, EC 4.2.1.22
   L-Serine + Homocysteine ⇌ H2O + (2R)-2-azaniumyl-4-{[(2R)-2-azaniumyl-2-carboxylatoethyl]sulfanyl}butanoate  (cytosol)
   Genes: fll:EI427_18610

21. Homoserine Dehydrogenase, EC 1.1.1.3
   L-Homoserine + NAD ⇌ NADH + H+ + L-Aspartate4-semialdehyde  (cytosol)
   Genes: bvs:BARVI_06030

22. Aspartate-Semialdehyde Dehydrogenase, EC 1.2.1.11
   4-Phospho-L-aspartate + NADPH + H+ ⇌ NADP + Phosphate + L-Aspartate4-semialdehyde  (cytosol)
   Genes: osp:Odosp_2866 or kci:CKCE_0405

23. Homoserine Dehydrogenase, EC 1.1.1.3
   NADP + L-Homoserine ⇌ NADPH + H+ + L-Aspartate4-semialdehyde  (cytosol)
   Genes: bvs:BARVI_06030

24. Aspartate Kinase, EC 2.7.2.4
   ATP + L-Aspartate ⇌ ADP + 4-Phospho-L-aspartate  (cytosol)
   Genes: bvs:BARVI_06030 or osp:Odosp_3521 or osp:Odosp_2480

25. Creatine amidinohydrolase, EC 3.5.3.3
   Creatine + H2O → Urea + Sarcosine  (cytosol)
   Genes: apm:HIMB5_00002710

26. SARCOX-RXN, EC 1.5.3.1
   Sarcosine + H2O + O2 → Formaldehyde + H2O2 + Glycine  (cytosol)
   Genes: psyt:DSAG12_02398

Subsystem: Glycine, serine and threonine metabolism